Steroid degradation - Bradyrhizobium genosp. A
KEGG pathway bgea00984
Organism: Bradyrhizobium genosp. A (Prokaryotes > Bacteria > Alphaproteobacteria > Bradyrhizobium)
Genes are placed on KEGG's reference pathway by orthology. The organism may not use every step.
Only part of this genome's gene assignments is listed here.
Class: Metabolism > Xenobiotics biodegradation and metabolism

[Reactions]
- 3-[(3aS,4S,5R,7aS)-5-Hydroxy-7a-methyl-1-oxooctahydro-1H-inden-4-yl]-3-oxopropanoyl-CoA => Acetyl-CoA + (3aS,4S,5R,7aS)-5-Hydroxy-7a-methyl-1-oxooctahydro-1H-indene-4-carboxyl-CoA. 3-[(3aS,4S,5R,7aS)-5-Hydroxy-7a-methyl-1-oxooctahydro-1H-inden-4-yl]-3-oxopropanoyl-CoA + CoA <=> (3aS,4S,5R,7aS)-5-Hydroxy-7a-methyl-1-oxooctahydro-1H-indene-4-carboxyl-CoA + Acetyl-CoA (R13479, EC 2.3.1.16). Catalysed by acetyl-CoA acyltransferase: ACP2YP_05395.
- 9-Carboxy-6-methyl-3,7-dioxononanoyl-CoA => Acetyl-CoA + 7-Carboxy-4-methyl-5-oxoheptanoyl-CoA. 9-Carboxy-6-methyl-3,7-dioxononanoyl-CoA + CoA <=> 7-Carboxy-4-methyl-5-oxoheptanoyl-CoA + Acetyl-CoA (R13483, EC 2.3.1.16). Catalysed by acetyl-CoA acyltransferase: ACP2YP_05395.
- 3,24-Dioxocholest-4-en-26-oyl-CoA => Propanoyl-CoA + 3-Oxochol-4-en-24-oyl-CoA. 3,24-Dioxocholest-4-en-26-oyl-CoA + CoA <=> 3-Oxochol-4-en-24-oyl-CoA + Propanoyl-CoA (R13467, EC 2.3.1.16). Catalysed by acetyl-CoA acyltransferase: ACP2YP_05395.
- 3,22-Dioxochol-4-en-24-oyl-CoA => Acetyl-CoA + 3-Oxopregnene-20-carboxyl-CoA. 3,22-Dioxochol-4-en-24-oyl-CoA + CoA <=> 3-Oxopregnene-20-carboxyl-CoA + Acetyl-CoA (R13471, EC 2.3.1.16). Catalysed by acetyl-CoA acyltransferase: ACP2YP_05395.
